One subsystem of filtered-Reactions.tbl (DriesClose/Validation-PaRMMoSaHN), a genome-scale metabolic model of an organism or community that the file does not name: 19 reactions and 2 genes.

reaction | equation | compartment | EC | gene rule | PMID
Succinyl-CoA:acetyl-CoA C-acyltransferase | CoA + 3-Oxoadipyl-CoA → Acetyl-CoA + Succinyl-CoA | cytosol | 2.3.1.9, 2.3.1.16 | MAHDIM_08525 or MAHDIM_10125 | -
acetyl-CoA:propanoyl-CoA 2-C-acetyltransferase | Acetyl-CoA + Propionyl-CoA ⇌ CoA + 2-Methylacetoacetyl-CoA | cytosol | 2.3.1.9, 2.3.1.16 | MAHDIM_08525 or MAHDIM_10125 | -
butanoyl-CoA:acetyl-CoA C-butanoyltransferase | Acetyl-CoA + Butyryl-CoA ⇌ CoA + 3-Oxohexanoyl-CoA | cytosol | 2.3.1.9, 2.3.1.16 | MAHDIM_08525 or MAHDIM_10125 | -
Octanoyl-CoA:acetyl-CoA C-acyltransferase | Acetyl-CoA + Octanoyl-CoA ⇌ CoA + 3-Oxodecanoyl-CoA | cytosol | 2.3.1.9, 2.3.1.16 | MAHDIM_08525 or MAHDIM_10125 | -
myristoyl-CoA:acetylCoA C-myristoyltransferase | Acetyl-CoA + Myristoyl-CoA ⇌ CoA + 3-Oxopalmitoyl-CoA | cytosol | 2.3.1.9, 2.3.1.16 | MAHDIM_08525 or MAHDIM_10125 | -
Decanoyl-CoA:acetyl-CoA C-acyltransferase | Acetyl-CoA + Decanoyl-CoA ⇌ CoA + 3-Oxododecanoyl-CoA | cytosol | 2.3.1.9, 2.3.1.16 | MAHDIM_08525 or MAHDIM_10125 | -
Hexanoyl-CoA:acetyl-CoA C-acyltransferase | Acetyl-CoA + Hexanoyl-CoA ⇌ CoA + 3-Oxooctanoyl-CoA | cytosol | 2.3.1.9, 2.3.1.16 | MAHDIM_08525 or MAHDIM_10125 | -
rxn03796 | CoA + Benzoyl acetyl-CoA ⇌ H+ + Acetyl-CoA + Benzoyl-CoA | cytosol | 2.3.1.9, 2.3.1.16 | MAHDIM_08525 or MAHDIM_10125 | -
Acyl-CoA:acetyl-CoA C-acyltransferase | Acetyl-CoA + Acyl-CoA ⇌ CoA + 3-Oxoacyl-CoA | cytosol | 2.3.1.9, 2.3.1.16 | MAHDIM_08525 or MAHDIM_10125 | -
Lauroyl-CoA:acetyl-CoA C-acyltransferase | Acetyl-CoA + Lauroyl-CoA ⇌ CoA + 3-Oxotetradecanoyl-CoA | cytosol | 2.3.1.9, 2.3.1.16 | MAHDIM_08525 or MAHDIM_10125 | -
rxn07681 | Acetyl-CoA + OPC6-CoA ⇌ CoA + 3-Oxo-OPC8-CoA | cytosol | 2.3.1.9, 2.3.1.16 | MAHDIM_08525 or MAHDIM_10125 | -
rxn07685 | Acetyl-CoA + OPC4-CoA ⇌ CoA + 3-Oxo-OPC6-CoA | cytosol | 2.3.1.9, 2.3.1.16 | MAHDIM_08525 or MAHDIM_10125 | -
rxn07689 | Acetyl-CoA + (+)-7-Isojasmonic acid CoA ⇌ CoA + 3-Oxo-OPC4-CoA | cytosol | 2.3.1.9, 2.3.1.16 | MAHDIM_08525 or MAHDIM_10125 | -
rxn07727 | Acetyl-CoA + (4Z,7Z,10Z,13Z,16Z,19Z)-Docosahexaenoyl-CoA ⇌ CoA + (6Z,9Z,12Z,15Z,18Z,21Z)-3-Oxotetracosahexa-6,9,12,15,18,21-enoyl-CoA | cytosol | 2.3.1.9, 2.3.1.16 | MAHDIM_08525 or MAHDIM_10125 | -
rxn07743 | Acetyl-CoA + (4Z,7Z,10Z,13Z,16Z)-Docosapentaenoyl-CoA ⇌ CoA + (6Z,9Z,12Z,15Z,18Z)-3-Oxotetracosapenta-6,9,12,15,18-enoyl-CoA | cytosol | 2.3.1.9, 2.3.1.16 | MAHDIM_08525 or MAHDIM_10125 | -
7-methyl-3-oxo-6-octenoyl-CoA:acetyl-CoA C-acyltransferase | CoA + 7-Methyl-3-oxo-6-octenoyl-CoA ⇌ Acetyl-CoA + 5-Methylhex-4-enoyl-CoA | cytosol | 2.3.1.9, 2.3.1.16 | MAHDIM_08525 or MAHDIM_10125 | -
3-methylcrotonyl-CoA:acetyl-CoA C-acyltransferase | CoA + 5-Methyl-3-oxo-4-hexenoyl-CoA ⇌ H+ + Acetyl-CoA + Dimethylacryloyl-CoA | cytosol | 2.3.1.9, 2.3.1.16 | MAHDIM_08525 or MAHDIM_10125 | -
acetyl-CoA C-acyltransferase, putative / 3-ketoacyl-CoA thiolase, putative | CoA + 3alpha,7alpha-Dihydroxy-5beta-24-oxocholestanoyl-CoA → Propionyl-CoA + Chenodeoxyglycocholoyl-CoA | cytosol | 2.3.1.9, 2.3.1.16 | MAHDIM_08525 or MAHDIM_10125 | -
3-ketoacyl-CoA thiolase | CoA + 3-Oxostearoyl-CoA → H+ + Acetyl-CoA + Palmitoyl-CoA | cytosol | 2.3.1.9, 2.3.1.16 | MAHDIM_08525 or MAHDIM_10125 | -

Genes: MAHDIM_08525, MAHDIM_10125

Subsystem: fatty acid salvage